Pentose phosphate pathway in Enterococcus faecalis C19315WT
Subsystem of AGORA2 Enterococcus faecalis C19315WT, a genome-scale metabolic model of Enterococcus faecalis C19315WT, version 2.01. It holds 21 reactions and 18 genes.

- ATP + 2-deoxy-D-ribose => 2-deoxy-D-ribose 5-phosphate(2-) + ADP + proton in the cytosol. Deoxyribokinase (EC 2.7.1.15), encoded by Q9C_RS17520.
- 2-deoxy-D-ribose 5-phosphate(2-) <=> Acetaldehyde + Glyceraldehyde 3-phosphate in the cytosol. 2-Deoxy-D-ribose-5-phosphate acetaldehyde-lyase (EC 4.1.2.4), encoded by Q9C_RS04875.
- alpha-D-Ribose 5-phosphate + D-xylulose 5-phosphate(2-) <=> Glyceraldehyde 3-phosphate + Sedoheptulose 7-phosphate in the cytosol. Transketolase (EC 2.2.1.1), encoded by 1151191.3.1471_42.peg.
- D-Erythrose 4-phosphate + D-xylulose 5-phosphate(2-) <=> D-Fructose 6-phosphate + Glyceraldehyde 3-phosphate in the cytosol. Transketolase (EC 2.2.1.1), encoded by 1151191.3.1471_42.peg.
- ATP + Sedoheptulose 7-phosphate => ADP + proton + Sedoheptulose 1,7-bisphosphate in the cytosol. ATPSedoheptulose 7-phosphate 1-phosphotransferase (EC 2.7.1.11), encoded by Q9C_RS08885.
- Sedoheptulose 1,7-bisphosphate <=> Dihydroxyacetone phosphate + D-Erythrose 4-phosphate in the cytosol. Sedoheptulose 1,7-bisphosphate D-glyceraldehyde-3-phosphate-lyase (EC 4.1.2.13), encoded by Q9C_RS09780.
- 2-Deoxy-D-ribose 1-phosphate <=> 2-deoxy-D-ribose 5-phosphate(2-) in the cytosol. 2-Deoxy-D-Ribose 1-Phosphate 1, 5-Phosphomutase Ec:5.4.2.7, encoded by Q9C_RS04920.
- D-Glucose 6-phosphate + Nicotinamide adenine dinucleotide phosphate => 6-phospho-D-glucono-1,5-lactone + proton + Nicotinamide adenine dinucleotide phosphate - reduced in the cytosol. glucose 6-phosphate dehydrogenase, encoded by Q9C_RS08680.
- 6-phospho-D-glucono-1,5-lactone + Water => 6-Phospho-D-gluconate + proton in the cytosol. 6-Phosphogluconolactonase (EC 3.1.1.31), encoded by 1151191.3.1957_32.peg.
- 6-Phospho-D-gluconate => 2-Dehydro-3-deoxy-D-gluconate 6-phosphate + Water in the cytosol. 6-phosphogluconate dehydratase (EC 4.2.1.12), no gene assigned.
- 2-Dehydro-3-deoxy-D-gluconate 6-phosphate => Glyceraldehyde 3-phosphate + Pyruvate in the cytosol. 2-dehydro-3-deoxy-phosphogluconate aldolase (EC 4.1.2.14), no gene assigned.
- 6-Phospho-D-gluconate + Nicotinamide adenine dinucleotide phosphate => Carbon dioxide + Nicotinamide adenine dinucleotide phosphate - reduced + D-ribulose 5-phosphate(2-) in the cytosol. Phosphogluconate Dehydrogenase (EC 1.1.1.351, 1.1.1.44), encoded by 1151191.3.2867_18.peg or 1151191.3.985_18.peg.
- D-ribulose 5-phosphate(2-) <=> D-xylulose 5-phosphate(2-) in the cytosol. Ribulose 5-Phosphate 3-Epimerase (EC 5.1.3.1), encoded by Q9C_RS11120 or Q9C_RS18180.
- alpha-D-Ribose 5-phosphate <=> D-ribulose 5-phosphate(2-) in the cytosol. Ribose-5-Phosphate Isomerase (EC 5.3.1.6), encoded by 1151191.3.181_39.peg.
- D-glucose [extracellular space] + Water [extracellular space] + Ubiquinone-8 [cytosol] => D-gluconate [extracellular space] + proton [extracellular space] + Ubiquinol-8 [cytosol]. Glucose dehydrogenase (ubiquinone-8 as acceptor), no gene assigned.
- ATP + D-gluconate => 6-Phospho-D-gluconate + ADP + proton in the cytosol. gluconokinase (EC 2.7.1.12), encoded by Q9C_RS18955.
- beta D-glucose + Nicotinamide adenine dinucleotide <=> Gluconolactone + proton + Nicotinamide adenine dinucleotide - reduced in the cytosol. beta-D-Glucose:NAD+ 1-oxoreductase (EC 1.1.1.47), encoded by 1151191.3.113_16.peg or 1151191.3.2187_16.peg.
- beta D-glucose + Nicotinamide adenine dinucleotide phosphate <=> Gluconolactone + proton + Nicotinamide adenine dinucleotide phosphate - reduced in the cytosol. beta-D-Glucose:NADP+ 1-oxoreductase (EC 1.1.1.47), encoded by 1151191.3.113_16.peg or 1151191.3.2187_16.peg.
- alpha-D-Ribose 1-phosphate <=> alpha-D-Ribose 5-phosphate in the cytosol. Phosphopentomutase (EC 5.4.2.-, 5.4.2.2, 5.4.2.7), encoded by Q9C_RS04920.
- ATP + alpha-D-Ribose 5-phosphate <=> AMP + proton + 5-Phospho-alpha-D-ribose 1-diphosphate in the cytosol. Phosphoribosylpyrophosphate Synthetase (EC 2.7.6.1), encoded by Q9C_RS18365 or Q9C_RS14160.
- ATP + D-ribose => ADP + proton + alpha-D-Ribose 5-phosphate in the cytosol. Ribokinase (EC 2.7.1.15), encoded by Q9C_RS17520.

Genes: Q9C_RS17520, Q9C_RS04875, Q9C_RS09780, Q9C_RS08680, 1151191.3.2867_18.peg, 1151191.3.985_18.peg, Q9C_RS18955, 1151191.3.113_16.peg, 1151191.3.2187_16.peg, Q9C_RS08885, 1151191.3.1957_32.peg, Q9C_RS04920, Q9C_RS18365, Q9C_RS14160, Q9C_RS11120, Q9C_RS18180, 1151191.3.181_39.peg, 1151191.3.1471_42.peg